# Glutathione metabolism - Acinetobacter baumannii SDF
KEGG pathway abm00480
Organism: Acinetobacter baumannii SDF (Prokaryotes > Bacteria > other Gammaproteobacteria > Acinetobacter)
The steps and any description are KEGG's general ones. This genome's genes are matched to them by orthology.
Class: Metabolism > Metabolism of other amino acids

[Glutathione biosynthesis, glutamate => glutathione (module M00118, complete in this genome)]
1) L-Glutamate => gamma-L-Glutamyl-L-cysteine. ATP + L-Glutamate + L-Cysteine <=> ADP + Orthophosphate + gamma-L-Glutamyl-L-cysteine (R00894, EC 6.3.2.2). Catalysed by glutamate---cysteine ligase: gshA (ABSDF3513).
2) gamma-L-Glutamyl-L-cysteine => Glutathione. ATP + gamma-L-Glutamyl-L-cysteine + Glycine <=> ADP + Orthophosphate + Glutathione (R00497, EC 6.3.2.3). Catalysed by glutathione synthase: gshB (ABSDF3473).

[Further reactions]
* 5-Oxoproline => L-Glutamate. ATP + 5-Oxoproline + 2 H2O <=> ADP + Orthophosphate + L-Glutamate (R00251, EC 3.5.2.9). Catalysed by 5-oxoprolinase (ATP-hydrolysing) subunit A: ABSDF2258.
* Glutathione => Glutathione disulfide. Hydrogen peroxide + 2 Glutathione <=> Glutathione disulfide + 2 H2O (R00274, EC 1.11.1.9). Catalysed by glutathione peroxidase: gpo (ABSDF2179), ABSDF0175.
* Glutathione => Cys-Gly + L-Glutamate. Glutathione + H2O <=> Cys-Gly + L-Glutamate (R00494, EC 3.4.19.13). Catalysed by gamma-glutamyltranspeptidase / glutathione hydrolase: ggt (ABSDF2518).
* Cys-Gly => Glycine + L-Cysteine. Cys-Gly + H2O <=> L-Cysteine + Glycine (R00899, EC 3.4.11.1, 3.4.11.2, 3.4.13.-). Catalysed by leucyl aminopeptidase: pepA (ABSDF3308); aminopeptidase N: pepN (ABSDF1648); dipeptidase D: pepD (ABSDF1254).
* Glutathione + L-Amino acid => (5-L-Glutamyl)-L-amino acid + Cys-Gly. Glutathione + L-Amino acid <=> Cys-Gly + (5-L-Glutamyl)-L-amino acid (R01262, EC 2.3.2.2). Catalysed by gamma-glutamyltranspeptidase / glutathione hydrolase: ggt.
* RX + Glutathione => R-S-Glutathione. RX + Glutathione <=> Halide + R-S-Glutathione (R03522, EC 2.5.1.18). Catalysed by glutathione S-transferase: ABSDF1481, ABSDF1484, ABSDF2156, ABSDF0546.
* R-S-Glutathione => R-S-Cysteinylglycine + L-Glutamate. R-S-Glutathione + H2O <=> R-S-Cysteinylglycine + L-Glutamate (R03916, EC 2.3.2.2). Catalysed by gamma-glutamyltranspeptidase / glutathione hydrolase: ggt.
* R-S-Cysteinylglycine => S-Substituted L-cysteine + Glycine. R-S-Cysteinylglycine + H2O <=> S-Substituted L-cysteine + Glycine (R04951, EC 3.4.11.1, 3.4.11.2, 3.4.13.-). Catalysed by leucyl aminopeptidase: pepA; aminopeptidase N: pepN; dipeptidase D: pepD.
* NADP+ => NADPH. Isocitrate + NADP+ <=> 2-Oxoglutarate + CO2 + NADPH + H+ (R00267, EC 1.1.1.42). Catalysed by isocitrate dehydrogenase: idh (ABSDF0995).

[Modules complete in this genome]
* Glutathione biosynthesis, glutamate => glutathione (M00118)
